Glycerophospholipid metabolism in Plesiomonas shigelloides 302 73 (part 2 of 2)
Subsystem of AGORA2 Plesiomonas shigelloides 302 73, a genome-scale metabolic model of Plesiomonas shigelloides 302 73, version 2.01. It holds 183 reactions and 24 genes.
Reactions are grouped by the subsystem they have in other AGORA2 strains.

- Glycerol 3-phosphate + H+ + fa1coa,Iso-C14:0 CoA Isotetradecanoyl-CoA -> 1-isotetradecanoyl-sn-glycerol 3-phosphate (12-methyl-tridecanoyl, iso-C14) + CoA in the cytoplasm. isotetradecanoyl-glycerol-3-phosphate O-acyltransferase (EC 2.3.1.15), encoded by g.31988.CDS.1684 or (g.31988.CDS.1300 and g.31988.CDS.2586).
- 1-isotetradecanoyl-sn-glycerol 3-phosphate (12-methyl-tridecanoyl, iso-C14) + fa1coa,Iso-C14:0 CoA Isotetradecanoyl-CoA -> CoA + H+ + 1,2-diisotetradecanoyl-sn-glycerol 3-phosphate (12-methyl-tridecanoyl, iso-C14) in the cytoplasm. isotetradecanoyl-1-acylglycerol-3-phosphate O-acyltransferase (EC 2.3.1.51), encoded by g.31988.CDS.778.
- CTP + H+ + 1,2-diisotetradecanoyl-sn-glycerol 3-phosphate (12-methyl-tridecanoyl, iso-C14) -> CDP-1,2-diisotetradecanoylglycerol (12-methyl-tridecanoyl, iso-C14) + Diphosphate in the cytoplasm. isotetradecanoyl-phosphatidate cytidylyltransferase (EC 2.7.7.41), encoded by g.31988.CDS.2291.
- CDP-1,2-diisotetradecanoylglycerol (12-methyl-tridecanoyl, iso-C14) + Glycerol 3-phosphate -> CMP + H+ + Phosphatidylglycerophosphate (12-methyltridecanoyl, iso-C14) in the cytoplasm. isotetradecanoyl-CDPdiacylglycerolsn-glycerol-3-phosphate 3-phosphatidyltransferase (EC 2.7.8.5), encoded by g.31988.CDS.111.
- H2O + Phosphatidylglycerophosphate (12-methyltridecanoyl, iso-C14) -> Phosphatidylglycerol (12-methyltridecanoyl, iso-C14) + phosphate in the cytoplasm. isotetradecanoyl-Phosphatidylglycerophosphate phosphohydrolase (EC 3.1.3.27), encoded by g.31988.CDS.1955.
- CDP-1,2-diisotetradecanoylglycerol (12-methyl-tridecanoyl, iso-C14) + L-serine -> CMP + H+ + Phosphatidylserine (12-methyl-tridecanoyl, iso-C14) in the cytoplasm. isotetradecanoyl-CDPdiacylglycerol-serine O-phosphatidyltransferase (EC 2.7.8.8), encoded by g.31988.CDS.457.
- H+ + Phosphatidylserine (12-methyl-tridecanoyl, iso-C14) -> CO2 + Phosphatidylethanolamine (12-methyl-tridecanoyl, iso-C14) in the cytoplasm. isotetradecanoyl-phosphatidylserine decarboxylase (EC 4.1.1.65), encoded by g.31988.CDS.3241 or g.31988.CDS.1740.
- Glycerol 3-phosphate + H+ + fa3coa,Iso-C15:0 CoA Isopentadecanoyl-CoA -> 1-isopentadecanoyl-sn-glycerol 3-phosphate (13-methyl-tetradecanoyl, iso-C15) + CoA in the cytoplasm. isopentadecanoyl-glycerol-3-phosphate O-acyltransferase (EC 2.3.1.15), encoded by g.31988.CDS.1684 or (g.31988.CDS.2586 and g.31988.CDS.1300).
- 1-isopentadecanoyl-sn-glycerol 3-phosphate (13-methyl-tetradecanoyl, iso-C15) + fa3coa,Iso-C15:0 CoA Isopentadecanoyl-CoA -> CoA + H+ + 1,2-diisopentadecanoyl-sn-glycerol 3-phosphate (13-methyl-tetradecanoyl, iso-C15) in the cytoplasm. isopentadecanoyl-1-acylglycerol-3-phosphate O-acyltransferase (EC 2.3.1.51), encoded by g.31988.CDS.778.
- CTP + H+ + 1,2-diisopentadecanoyl-sn-glycerol 3-phosphate (13-methyl-tetradecanoyl, iso-C15) -> CDP-1,2-diisopentadecanoylglycerol (13-methyl-tetradecanoyl, iso-C15) + Diphosphate in the cytoplasm. isopentadecanoyl-phosphatidate cytidylyltransferase (EC 2.7.7.41), encoded by g.31988.CDS.2291.
- CDP-1,2-diisopentadecanoylglycerol (13-methyl-tetradecanoyl, iso-C15) + Glycerol 3-phosphate -> CMP + H+ + Phosphatidylglycerophosphate (13-methyltetradecanoyl, iso-C15) in the cytoplasm. isopentadecanoyl-CDPdiacylglycerolsn-glycerol-3-phosphate 3-phosphatidyltransferase (EC 2.7.8.5), encoded by g.31988.CDS.111.
- H2O + Phosphatidylglycerophosphate (13-methyltetradecanoyl, iso-C15) -> Phosphatidylglycerol (13-methyltetradecanoyl, iso-C15) + phosphate in the cytoplasm. isopentadecanoyl-Phosphatidylglycerophosphate phosphohydrolase (EC 3.1.3.27), encoded by g.31988.CDS.1955.
- CDP-1,2-diisopentadecanoylglycerol (13-methyl-tetradecanoyl, iso-C15) + L-serine -> CMP + H+ + Phosphatidylserine (13-methyl-tetradecanoyl, iso-C15) in the cytoplasm. isopentadecanoyl-CDPdiacylglycerol-serine O-phosphatidyltransferase (EC 2.7.8.8), encoded by g.31988.CDS.457.
- H+ + Phosphatidylserine (13-methyl-tetradecanoyl, iso-C15) -> CO2 + Phosphatidylethanolamine (13-methyl-tetradecanoyl, iso-C15) in the cytoplasm. isopentadecanoyl-phosphatidylserine decarboxylase (EC 4.1.1.65), encoded by g.31988.CDS.3241 or g.31988.CDS.1740.
- Glycerol 3-phosphate + H+ + fa6coa,Iso-C16:0 CoA Isohexadecanoyl-CoA -> 1-isohexadecanoyl-sn-glycerol 3-phosphate (14-methyl-pentadecanoyl, iso-C16) + CoA in the cytoplasm. isohexadecanoyl-glycerol-3-phosphate O-acyltransferase (EC 2.3.1.15), encoded by g.31988.CDS.1684 or (g.31988.CDS.1300 and g.31988.CDS.2586).
- 1-isohexadecanoyl-sn-glycerol 3-phosphate (14-methyl-pentadecanoyl, iso-C16) + fa6coa,Iso-C16:0 CoA Isohexadecanoyl-CoA -> CoA + H+ + 1,2-diisohexadecanoyl-sn-glycerol 3-phosphate (14-methyl-pentadecanoyl, iso-C16) in the cytoplasm. isohexadecanoyl-1-acylglycerol-3-phosphate O-acyltransferase (EC 2.3.1.51), encoded by g.31988.CDS.778.
- CTP + H+ + 1,2-diisohexadecanoyl-sn-glycerol 3-phosphate (14-methyl-pentadecanoyl, iso-C16) -> CDP-1,2-diisohexadecanoylglycerol (14-methyl-pentadecanoyl, iso-C16) + Diphosphate in the cytoplasm. isohexadecanoyl-phosphatidate cytidylyltransferase (EC 2.7.7.41), encoded by g.31988.CDS.2291.
- CDP-1,2-diisohexadecanoylglycerol (14-methyl-pentadecanoyl, iso-C16) + Glycerol 3-phosphate -> CMP + H+ + Phosphatidylglycerophosphate (14-methylpentadecanoyl, iso-C16) in the cytoplasm. isohexadecanoyl-CDPdiacylglycerolsn-glycerol-3-phosphate 3-phosphatidyltransferase (EC 2.7.8.5), encoded by g.31988.CDS.111.
- H2O + Phosphatidylglycerophosphate (14-methylpentadecanoyl, iso-C16) -> Phosphatidylglycerol (14-methylpentadecanoyl, iso-C16) + phosphate in the cytoplasm. isohexadecanoyl-Phosphatidylglycerophosphate phosphohydrolase (EC 3.1.3.27), encoded by g.31988.CDS.1955.
- CDP-1,2-diisohexadecanoylglycerol (14-methyl-pentadecanoyl, iso-C16) + L-serine -> CMP + H+ + Phosphatidylserine (14-methyl-pentadecanoyl, iso-C16) in the cytoplasm. isohexadecanoyl-CDPdiacylglycerol-serine O-phosphatidyltransferase (EC 2.7.8.8), encoded by g.31988.CDS.457.
- H+ + Phosphatidylserine (14-methyl-pentadecanoyl, iso-C16) -> CO2 + Phosphatidylethanolamine (14-methyl-pentadecanoyl, iso-C16) in the cytoplasm. isohexadecanoyl-phosphatidylserine decarboxylase (EC 4.1.1.65), encoded by g.31988.CDS.3241 or g.31988.CDS.1740.
- Glycerol 3-phosphate + fa11coa, Iso-C17:0 CoA Isoheptadecanoyl-CoA -> 1-isoheptadecanoyl-sn-glycerol 3-phosphate (15-methyl-hexadecanoyl, iso-C17) + CoA in the cytoplasm. isoheptadecanoyl-glycerol-3-phosphate O-acyltransferase (EC 2.3.1.15), encoded by g.31988.CDS.1684 or (g.31988.CDS.1300 and g.31988.CDS.2586).
- 1-isoheptadecanoyl-sn-glycerol 3-phosphate (15-methyl-hexadecanoyl, iso-C17) + fa11coa, Iso-C17:0 CoA Isoheptadecanoyl-CoA -> CoA + 1,2-diisoheptadecanoyl-sn-glycerol 3-phosphate (15-methyl-hexadecanoyl, iso-C17) in the cytoplasm. isoheptadecanoyl-1-acylglycerol-3-phosphate O-acyltransferase (EC 2.3.1.51), encoded by g.31988.CDS.778.
- CTP + H+ + 1,2-diisoheptadecanoyl-sn-glycerol 3-phosphate (15-methyl-hexadecanoyl, iso-C17) -> CDP-1,2-diisoheptadecanoylglycerol (15-methyl-hexadecanoyl, iso-C17) + Diphosphate in the cytoplasm. isoheptadecanoyl-phosphatidate cytidylyltransferase (EC 2.7.7.41), encoded by g.31988.CDS.2291.
- CDP-1,2-diisoheptadecanoylglycerol (15-methyl-hexadecanoyl, iso-C17) + Glycerol 3-phosphate -> CMP + H+ + Phosphatidylglycerophosphate (15-methyl-hexadecanoyl, iso-C17) in the cytoplasm. isoheptadecanoyl-CDPdiacylglycerolsn-glycerol-3-phosphate 3-phosphatidyltransferase (EC 2.7.8.5), encoded by g.31988.CDS.111.
- H2O + Phosphatidylglycerophosphate (15-methyl-hexadecanoyl, iso-C17) -> Phosphatidylglycerol (15-methyl-hexadecanoyl, iso-C17) + phosphate in the cytoplasm. isoheptadecanoyl-Phosphatidylglycerophosphate phosphohydrolase (EC 3.1.3.27), encoded by g.31988.CDS.1955.
- CDP-1,2-diisoheptadecanoylglycerol (15-methyl-hexadecanoyl, iso-C17) + L-serine -> CMP + H+ + Phosphatidylserine (15-methyl-hexadecanoyl, iso-C17) in the cytoplasm. isoheptadecanoyl-CDPdiacylglycerol-serine O-phosphatidyltransferase (EC 2.7.8.8), encoded by g.31988.CDS.457.
- H+ + Phosphatidylserine (15-methyl-hexadecanoyl, iso-C17) -> CO2 + Phosphatidylethanolamine (15-methyl-hexadecanoyl, iso-C17) in the cytoplasm. isoheptadecanoyl-phosphatidylserine decarboxylase (EC 4.1.1.65), encoded by g.31988.CDS.1740 or g.31988.CDS.3241.
- Glycerol 3-phosphate + NAD+ <-> Dihydroxyacetone phosphate + H+ + NADH in the cytoplasm. Glycerol-3-Phosphate Dehydrogenase (NAD) (EC 1.1.1.94), encoded by g.31988.CDS.3123 or g.31988.CDS.3123.
- Dihydroxyacetone phosphate + H2O -> glycerone + phosphate in the cytoplasm. Alkaline Phosphatase (EC 3.1.3.1), encoded by g.31988.CDS.320.
- Glycerol 3-phosphate + NADP+ -> Dihydroxyacetone phosphate + H+ + NADPH in the cytoplasm. glycerol-3-phosphate dehydrogenase (NADP) (EC 1.1.1.94), encoded by g.31988.CDS.3123 or g.31988.CDS.3123.
- Glycerol 3-phosphate + Ubiquinone-8 -> Dihydroxyacetone phosphate + Ubiquinol-8 in the cytoplasm. glycerol-3-phosphate dehydrogenase (ubiquinone-8) (EC 1.1.99.5), encoded by g.31988.CDS.1885 or (g.31988.CDS.1268 and g.31988.CDS.1405).
- Glycerol 3-phosphate + Menaquinone 8 -> Dihydroxyacetone phosphate + Menaquinol 8 in the cytoplasm. glycerol-3-phosphate dehydrogenase (menaquinone-8) (EC 1.1.99.5), encoded by g.31988.CDS.1885 or (g.31988.CDS.1405 and g.31988.CDS.1268).
- 2-Demethylmenaquinone 8 + Glycerol 3-phosphate -> 2-Demethylmenaquinol 8 + Dihydroxyacetone phosphate in the cytoplasm. glycerol-3-phosphate dehydrogenase (demethylmenaquinone-8) (EC 1.1.99.5), encoded by g.31988.CDS.1885 or (g.31988.CDS.1405 and g.31988.CDS.1268).
- FAD + Glycerol 3-phosphate -> Dihydroxyacetone phosphate + FADH2 in the cytoplasm. glycerol 3 phosphate dehydrogenase FAD irreversible, encoded by g.31988.CDS.1405 or g.31988.CDS.1885 or g.31988.CDS.1268.
- CDP-1,2-ditetradecanoylglycerol + L-serine -> CMP + H+ + phosphatidylserine (ditetradecanoyl, n-C14:0) in the cytoplasm. Phosphatidylserine syntase (n-C14:0) (EC 2.7.8.8), encoded by g.31988.CDS.457.
- H+ + phosphatidylserine (ditetradecanoyl, n-C14:0) -> CO2 + phosphatidylethanolamine (ditetradecanoyl, n-C14:0) in the cytoplasm. Phosphatidylserine decarboxylase (n-C14:0) (EC 4.1.1.65), encoded by g.31988.CDS.3241 or g.31988.CDS.1740.
- ATP + CoA + Pimelate -> AMP + Pimeloyl-CoA + Diphosphate in the cytoplasm. 6-carboxyhexanoate-CoA ligase (EC 6.2.1.14), no gene assigned.
- 1,2-Diacyl-sn-glycerol (didodecanoyl, n-C12:0) + ATP -> ADP + H+ + 1,2-didodecanoyl-sn-glycerol 3-phosphate in the cytoplasm. diacylglycerol kinase (n-C12:0) (EC 2.7.1.107), encoded by g.31988.CDS.1065.
- 1,2-Diacyl-sn-glycerol (ditetradecanoyl, n-C14:0) + ATP -> ADP + H+ + 1,2-ditetradecanoyl-sn-glycerol 3-phosphate in the cytoplasm. diacylglycerol kinase (n-C14:0) (EC 2.7.1.107), encoded by g.31988.CDS.1065.
- 1,2-Diacyl-sn-glycerol (ditetradec-7-enoyl, n-C14:1) + ATP -> ADP + H+ + 1,2-ditetradec-7-enoyl-sn-glycerol 3-phosphate in the cytoplasm. diacylglycerol kinase (n-C14:1) (EC 2.7.1.107), encoded by g.31988.CDS.1065.
- 1,2-Diacyl-sn-glycerol (dihexadecanoyl, n-C16:0) + ATP -> ADP + H+ + 1,2-dihexadecanoyl-sn-glycerol 3-phosphate in the cytoplasm. diacylglycerol kinase (n-C16:0) (EC 2.7.1.107), encoded by g.31988.CDS.1065.
- 1,2-Diacyl-sn-glycerol (dihexadec-9-enoyl, n-C16:1) + ATP -> ADP + H+ + 1,2-dihexadec-9-enoyl-sn-glycerol 3-phosphate in the cytoplasm. diacylglycerol kinase (n-C16:1) (EC 2.7.1.107), encoded by g.31988.CDS.1065.
- 1,2-Diacyl-sn-glycerol (dioctadecanoyl, n-C18:0) + ATP -> ADP + H+ + 1,2-dioctadecanoyl-sn-glycerol 3-phosphate in the cytoplasm. diacylglycerol kinase (n-C18:0) (EC 2.7.1.107), encoded by g.31988.CDS.1065.
- 1,2-Diacyl-sn-glycerol (dioctadec-11-enoyl, n-C18:1) + ATP -> ADP + H+ + 1,2-dioctadec-11-enoyl-sn-glycerol 3-phosphate in the cytoplasm. diacylglycerol kinase (n-C18:1) (EC 2.7.1.107), encoded by g.31988.CDS.1065.
- sn-Glycero-3-phosphocholine + H2O -> Choline + Glycerol 3-phosphate + H+ in the cytoplasm. Glycerophosphodiester Phosphodiesterase (Glycerophosphocholine) (EC 3.1.4.2, 3.1.4.46), encoded by g.31988.CDS.1656 or g.31988.CDS.1002 or g.31988.CDS.1044.
- 1,2-Dianteisoheptadecanoyl-sn-glycerol + ATP -> ADP + H+ + 1,2-dianteisoheptadecanoyl-sn-glycerol 3-phosphate (14-methyl-hexadecanoyl, anteiso-C17) in the cytoplasm. anteisoheptadecanoyl-Diacylglycerol kinase (EC 2.7.1.107), encoded by g.31988.CDS.1065.
- 1,2-Dianteisopentadecanoyl-sn-glycerol + ATP -> ADP + H+ + 1,2-dianteisopentadecanoyl-sn-glycerol 3-phosphate (12-methyl-tetradecanoyl, anteiso-C15) in the cytoplasm. anteisopentadecanoyl-Diacylglycerol kinase (EC 2.7.1.107), encoded by g.31988.CDS.1065.
- 1,2-Diisoheptadecanoyl-sn-glycerol + ATP -> ADP + H+ + 1,2-diisoheptadecanoyl-sn-glycerol 3-phosphate (15-methyl-hexadecanoyl, iso-C17) in the cytoplasm. isoheptadecanoyl-Diacylglycerol kinase (EC 2.7.1.107), encoded by g.31988.CDS.1065.
- 1,2-Diisohexadecanoyl-sn-glycerol + ATP -> ADP + H+ + 1,2-diisohexadecanoyl-sn-glycerol 3-phosphate (14-methyl-pentadecanoyl, iso-C16) in the cytoplasm. isohexadecanoyl-Diacylglycerol kinase (EC 2.7.1.107), encoded by g.31988.CDS.1065.
- 1,2-Diisopentadecanoyl-sn-glycerol + ATP -> ADP + H+ + 1,2-diisopentadecanoyl-sn-glycerol 3-phosphate (13-methyl-tetradecanoyl, iso-C15) in the cytoplasm. isopentadecanoyl-Diacylglycerol kinase (EC 2.7.1.107), encoded by g.31988.CDS.1065.
- 1,2-Diisotetradecanoyl-sn-glycerol + ATP -> ADP + H+ + 1,2-diisotetradecanoyl-sn-glycerol 3-phosphate (12-methyl-tridecanoyl, iso-C14) in the cytoplasm. isotetradecanoyl-Diacylglycerol kinase (EC 2.7.1.107), encoded by g.31988.CDS.1065.
- 1-Acyl-sn-glycero-3-phosphoethanolamine (n-C12:0) + H2O -> laurate + sn-Glycero-3-phosphoethanolamine + H+ in the cytoplasm. Lysophospholipase L1 (2-acylglycerophosphoethanolamine, n-C12:0) (EC 3.1.1.5), encoded by g.31988.CDS.1707.
- sn-Glycero-3-phosphoethanolamine + H2O -> Ethanolamine + Glycerol 3-phosphate + H+ in the cytoplasm. Glycerophosphodiester phosphodiesterase (Glycerophosphoethanolamine) (EC 3.1.4.46), encoded by g.31988.CDS.1656 or g.31988.CDS.1002 or g.31988.CDS.1044.
- 1-Acyl-sn-glycero-3-phosphoethanolamine (n-C14:0) + H2O -> sn-Glycero-3-phosphoethanolamine + H+ + tetradecanoate (n-C14:0) in the cytoplasm. Lysophospholipase L1 (2-acylglycerophosphoethanolamine, n-C14:0) (EC 3.1.1.5), encoded by g.31988.CDS.1707.
- 1-Acyl-sn-glycero-3-phosphoethanolamine (n-C14:1) + H2O -> sn-Glycero-3-phosphoethanolamine + H+ + tetradecenoate (n-C14:1) in the cytoplasm. Lysophospholipase L1 (2-acylglycerophosphoethanolamine, n-C14:1) (EC 3.1.1.5), encoded by g.31988.CDS.1707.
- 1-Acyl-sn-glycero-3-phosphoethanolamine (n-C16:0) + H2O -> sn-Glycero-3-phosphoethanolamine + H+ + Hexadecanoate (n-C16:0) in the cytoplasm. Lysophospholipase L1 (2-acylglycerophosphoethanolamine, n-C16:0) (EC 3.1.1.5), encoded by g.31988.CDS.1707.
- 1-Acyl-sn-glycero-3-phosphoethanolamine (n-C16:1) + H2O -> sn-Glycero-3-phosphoethanolamine + H+ + Hexadecenoate (n-C16:1) in the cytoplasm. Lysophospholipase L1 (2-acylglycerophosphoethanolamine, n-C16:1) (EC 3.1.1.5), encoded by g.31988.CDS.1707.
- 1-Acyl-sn-glycero-3-phosphoethanolamine (n-C18:0) + H2O -> sn-Glycero-3-phosphoethanolamine + H+ + octadecanoate (n-C18:0) in the cytoplasm. Lysophospholipase L1 (2-acylglycerophosphoethanolamine, n-C18:0) (EC 3.1.1.5), encoded by g.31988.CDS.1707.
- 1-Acyl-sn-glycero-3-phosphoethanolamine (n-C18:1) + H2O -> sn-Glycero-3-phosphoethanolamine + H+ + octadecenoate (n-C18:1) in the cytoplasm. Lysophospholipase L1 (2-acylglycerophosphoethanolamine, n-C18:1) (EC 3.1.1.5), encoded by g.31988.CDS.1707.
- 1-Acyl-sn-glycero-3-phosphoglycerol (n-C12:0) + H2O -> laurate + Glycerophosphoglycerol + H+ in the cytoplasm. Lysophospholipase L1 (2-acylglycerophosphoglycerol, n-C12:0) (EC 3.1.1.5), encoded by g.31988.CDS.1707.
- Glycerophosphoglycerol + H2O -> Glycerol 3-phosphate + Glycerol + H+ in the cytoplasm. Glycerophosphodiester phosphodiesterase (Glycerophosphoglycerol) (EC 3.1.4.46), encoded by g.31988.CDS.1002 or g.31988.CDS.1656 or g.31988.CDS.1044.
- 1-Acyl-sn-glycero-3-phosphoglycerol (n-C14:0) + H2O -> Glycerophosphoglycerol + H+ + tetradecanoate (n-C14:0) in the cytoplasm. Lysophospholipase L1 (2-acylglycerophosphoglycerol, n-C14:0) (EC 3.1.1.5), encoded by g.31988.CDS.1707.
- 1-Acyl-sn-glycero-3-phosphoglycerol (n-C14:1) + H2O -> Glycerophosphoglycerol + H+ + tetradecenoate (n-C14:1) in the cytoplasm. Lysophospholipase L1 (2-acylglycerophosphoglycerol, n-C14:1) (EC 3.1.1.5), encoded by g.31988.CDS.1707.
- 1-Acyl-sn-glycero-3-phosphoglycerol (n-C16:0) + H2O -> Glycerophosphoglycerol + H+ + Hexadecanoate (n-C16:0) in the cytoplasm. Lysophospholipase L1 (2-acylglycerophosphoglycerol, n-C16:0) (EC 3.1.1.5), encoded by g.31988.CDS.1707.
- 1-Acyl-sn-glycero-3-phosphoglycerol (n-C16:1) + H2O -> Glycerophosphoglycerol + H+ + Hexadecenoate (n-C16:1) in the cytoplasm. Lysophospholipase L1 (2-acylglycerophosphoglycerol, n-C16:1) (EC 3.1.1.5), encoded by g.31988.CDS.1707.
- 1-Acyl-sn-glycero-3-phosphoglycerol (n-C18:0) + H2O -> Glycerophosphoglycerol + H+ + octadecanoate (n-C18:0) in the cytoplasm. Lysophospholipase L1 (2-acylglycerophosphoglycerol, n-C18:0) (EC 3.1.1.5), encoded by g.31988.CDS.1707.
- 1-Acyl-sn-glycero-3-phosphoglycerol (n-C18:1) + H2O -> Glycerophosphoglycerol + H+ + octadecenoate (n-C18:1) in the cytoplasm. Lysophospholipase L1 (2-acylglycerophosphoglycerol, n-C18:1) (EC 3.1.1.5), encoded by g.31988.CDS.1707.
- 2-dodecanoyl-sn-glycerol 3-phosphate + H2O -> laurate + Glycerol 3-phosphate + 2 H+ in the cytoplasm. Lysophospholipase L2 (2-acylglycerophosphotidate, n-C12:0) (EC 3.1.1.5), encoded by g.31988.CDS.1707.
- 2-tetradecanoyl-sn-glycerol 3-phosphate + H2O -> Glycerol 3-phosphate + 2 H+ + tetradecanoate (n-C14:0) in the cytoplasm. Lysophospholipase L2 (2-acylglycerophosphotidate, n-C14:0) (EC 3.1.1.5), encoded by g.31988.CDS.1707.
- 2-tetradec-7-enoyl-sn-glycerol 3-phosphate + H2O -> Glycerol 3-phosphate + 2 H+ + tetradecenoate (n-C14:1) in the cytoplasm. Lysophospholipase L2 (2-acylglycerophosphotidate, n-C14:1) (EC 3.1.1.5), encoded by g.31988.CDS.1707.
- 2-hexadecanoyl-sn-glycerol 3-phosphate + H2O -> Glycerol 3-phosphate + 2 H+ + Hexadecanoate (n-C16:0) in the cytoplasm. Lysophospholipase L2 (2-acylglycerophosphotidate, n-C16:0) (EC 3.1.1.5), encoded by g.31988.CDS.1707.
- 2-hexadec-9-enoyl-sn-glycerol 3-phosphate + H2O -> Glycerol 3-phosphate + 2 H+ + Hexadecenoate (n-C16:1) in the cytoplasm. Lysophospholipase L2 (2-acylglycerophosphotidate, n-C16:1) (EC 3.1.1.5), encoded by g.31988.CDS.1707.
- 2-octadecanoyl-sn-glycerol 3-phosphate + H2O -> Glycerol 3-phosphate + 2 H+ + octadecanoate (n-C18:0) in the cytoplasm. Lysophospholipase L2 (2-acylglycerophosphotidate, n-C18:0) (EC 3.1.1.5), encoded by g.31988.CDS.1707.
- 2-octadec-11-enoyl-sn-glycerol 3-phosphate + H2O -> Glycerol 3-phosphate + 2 H+ + octadecenoate (n-C18:1) in the cytoplasm. Lysophospholipase L2 (2-acylglycerophosphotidate, n-C18:1) (EC 3.1.1.5), encoded by g.31988.CDS.1707.
- 2-Acyl-sn-glycero-3-phosphoethanolamine (n-C12:0) + H2O -> laurate + sn-Glycero-3-phosphoethanolamine + H+ in the cytoplasm. Lysophospholipase L2 (2-acylglycerophosphoethanolamine, n-C12:0) (EC 3.1.1.5), encoded by g.31988.CDS.1707.
- 2-Acyl-sn-glycero-3-phosphoethanolamine (n-C14:0) + H2O -> sn-Glycero-3-phosphoethanolamine + H+ + tetradecanoate (n-C14:0) in the cytoplasm. Lysophospholipase L2 (2-acylglycerophosphoethanolamine, n-C14:0) (EC 3.1.1.5), encoded by g.31988.CDS.1707.
- 2-Acyl-sn-glycero-3-phosphoethanolamine (n-C14:1) + H2O -> sn-Glycero-3-phosphoethanolamine + H+ + tetradecenoate (n-C14:1) in the cytoplasm. Lysophospholipase L2 (2-acylglycerophosphoethanolamine, n-C14:1) (EC 3.1.1.5), encoded by g.31988.CDS.1707.
- 2-Acyl-sn-glycero-3-phosphoethanolamine (n-C16:0) + H2O -> sn-Glycero-3-phosphoethanolamine + H+ + Hexadecanoate (n-C16:0) in the cytoplasm. Lysophospholipase L2 (2-acylglycerophosphoethanolamine, n-C16:0) (EC 3.1.1.5), encoded by g.31988.CDS.1707.
- 2-Acyl-sn-glycero-3-phosphoethanolamine (n-C16:1) + H2O -> sn-Glycero-3-phosphoethanolamine + H+ + Hexadecenoate (n-C16:1) in the cytoplasm. Lysophospholipase L2 (2-acylglycerophosphoethanolamine, n-C16:1) (EC 3.1.1.5), encoded by g.31988.CDS.1707.
- 2-Acyl-sn-glycero-3-phosphoethanolamine (n-C18:0) + H2O -> sn-Glycero-3-phosphoethanolamine + H+ + octadecanoate (n-C18:0) in the cytoplasm. Lysophospholipase L2 (2-acylglycerophosphoethanolamine, n-C18:0) (EC 3.1.1.5), encoded by g.31988.CDS.1707.
- 2-Acyl-sn-glycero-3-phosphoethanolamine (n-C18:1) + H2O -> sn-Glycero-3-phosphoethanolamine + H+ + octadecenoate (n-C18:1) in the cytoplasm. Lysophospholipase L2 (2-acylglycerophosphoethanolamine, n-C18:1) (EC 3.1.1.5), encoded by g.31988.CDS.1707.
- 2-Acyl-sn-glycero-3-phosphoglycerol (n-C12:0) + H2O -> laurate + Glycerophosphoglycerol + H+ in the cytoplasm. Lysophospholipase L2 (2-acylglycerophosphoglycerol, n-C12:0) (EC 3.1.1.5), encoded by g.31988.CDS.1707.
- 2-Acyl-sn-glycero-3-phosphoglycerol (n-C14:0) + H2O -> Glycerophosphoglycerol + H+ + tetradecanoate (n-C14:0) in the cytoplasm. Lysophospholipase L2 (2-acylglycerophosphoglycerol, n-C14:0) (EC 3.1.1.5), encoded by g.31988.CDS.1707.
- 2-Acyl-sn-glycero-3-phosphoglycerol (n-C14:1) + H2O -> Glycerophosphoglycerol + H+ + tetradecenoate (n-C14:1) in the cytoplasm. Lysophospholipase L2 (2-acylglycerophosphoglycerol, n-C14:1) (EC 3.1.1.5), encoded by g.31988.CDS.1707.
- 2-Acyl-sn-glycero-3-phosphoglycerol (n-C16:0) + H2O -> Glycerophosphoglycerol + H+ + Hexadecanoate (n-C16:0) in the cytoplasm. Lysophospholipase L2 (2-acylglycerophosphoglycerol, n-C16:0) (EC 3.1.1.5), encoded by g.31988.CDS.1707.
- 2-Acyl-sn-glycero-3-phosphoglycerol (n-C16:1) + H2O -> Glycerophosphoglycerol + H+ + Hexadecenoate (n-C16:1) in the cytoplasm. Lysophospholipase L2 (2-acylglycerophosphoglycerol, n-C16:1) (EC 3.1.1.5), encoded by g.31988.CDS.1707.
- 2-Acyl-sn-glycero-3-phosphoglycerol (n-C18:0) + H2O -> Glycerophosphoglycerol + H+ + octadecanoate (n-C18:0) in the cytoplasm. Lysophospholipase L2 (2-acylglycerophosphoglycerol, n-C18:0) (EC 3.1.1.5), encoded by g.31988.CDS.1707.
- 2-Acyl-sn-glycero-3-phosphoglycerol (n-C18:1) + H2O -> Glycerophosphoglycerol + H+ + octadecenoate (n-C18:1) in the cytoplasm. Lysophospholipase L2 (2-acylglycerophosphoglycerol, n-C18:1) (EC 3.1.1.5), encoded by g.31988.CDS.1707.
- CTP + O-phosphonatoethanaminium(1-) + H+ -> CDP-ethanolamine(1-) + Diphosphate in the cytoplasm. Phosphoethanolamine Cytidyltransferase (EC 2.7.7.14), encoded by g.31988.CDS.2463.